Glycerolipid metabolism in Saccharomyces cerevisiae S288C (part 1 of 2)
Subsystem of Model Exported from COBRA Toolbox (hongzhonglu/yeast_GEM_multi_omics_analysis), a genome-scale metabolic model of Saccharomyces cerevisiae S288C. It holds 218 reactions and 19 genes.

1. alcohol dehydrogenase (glycerol, NADP) (r_0164)
   D-glyceraldehyde + H+ + NADPH -> glycerol + NADP(+)  (cytoplasm)
   Genes: YPR1 [YDR368W] or GRE3 [YHR104W]

2. glycerol-3-phosphatase (r_0489)
   glycerol 3-phosphate + H2O -> glycerol + phosphate  (cytoplasm)
   Genes: GPP2 [YER062C] or GPP1 [YIL053W]

3. glycerol-3-phosphate acyltransferase (16:0), ER membrane (r_2308)
   2 H+ + palmitoyl-CoA + glycerol 3-phosphate -> CoA + 1-acyl-sn-glycerol 3-phosphate (16:0)  (cytoplasm)
   Genes: SCT1 [YBL011W] or GPT2 [YKR067W]
   Note: model.S(1281,1000) curated (PR #222)

4. 1-acyl-sn-glycerol-3-phosphate acyltransferase (1-16:0, 2-16:1), ER membrane (r_2332)
   palmitoleoyl-CoA(4-) + 1-acyl-sn-glycerol 3-phosphate (16:0) -> CoA + phosphatidate (1-16:0, 2-16:1)  (cytoplasm)
   Genes: ALE1 [YOR175C]

5. 1-acyl-sn-glycerol-3-phosphate acyltransferase (1-16:0, 2-18:1), ER membrane (r_2333)
   oleoyl-CoA + 1-acyl-sn-glycerol 3-phosphate (16:0) -> CoA + phosphatidate (1-16:0, 2-18:1)  (cytoplasm)
   Genes: SLC1 [YDL052C] or ALE1 [YOR175C]

6. glycerol-3-phosphate acyltransferase (16:1), ER membrane (r_2309)
   2 H+ + palmitoleoyl-CoA(4-) + glycerol 3-phosphate -> CoA + 1-acyl-sn-glycerol 3-phosphate (16:1)  (cytoplasm)
   Genes: SCT1 [YBL011W] or GPT2 [YKR067W]
   Note: model.S(1281,1001) curated (PR #222)

7. 1-acyl-sn-glycerol-3-phosphate acyltransferase (1-16:1, 2-16:1), ER membrane (r_2334)
   palmitoleoyl-CoA(4-) + 1-acyl-sn-glycerol 3-phosphate (16:1) -> CoA + phosphatidate (1-16:1, 2-16:1)  (cytoplasm)
   Genes: ALE1 [YOR175C]

8. PA phosphatase (1-16:1, 2-16:1), ER membrane (r_2346)
   H2O + phosphatidate (1-16:1, 2-16:1) -> 2 H+ + phosphate + diglyceride (1-16:1, 2-16:1)  (cytoplasm)
   Genes: PAH1 [YMR165C]
   Note: model.S(1281,1038) curated (PR #222)

9. diacylglycerol acyltransferase (1-16:1, 2-16:1, 3-16:1), ER membrane (r_2378)
   palmitoleoyl-CoA(4-) + diglyceride (1-16:1, 2-16:1) -> CoA + triglyceride (1-16:1, 2-16:1, 3-16:1)  (cytoplasm)
   Genes: ARE1 [YCR048W] or ARE2 [YNR019W] or DGA1 [YOR245C]

10. PE (1-16:0, 2-16:1) diacylglycerol (1-16:1, 2-16:1) acyltransferase, ER membrane (r_2892)
   diglyceride (1-16:1, 2-16:1) + phosphatidylethanolamine (1-16:0, 2-16:1) <-> triglyceride (1-16:1, 2-16:1, 3-16:1) + 1-acylglycerophosphoethanolamine (16:0)  (cytoplasm)
   Genes: LRO1 [YNR008W]

11. PE (1-16:1, 2-16:1) diacylglycerol (1-16:1, 2-16:1) acyltransferase, ER membrane (r_2893)
   diglyceride (1-16:1, 2-16:1) + phosphatidylethanolamine (1-16:1, 2-16:1) <-> triglyceride (1-16:1, 2-16:1, 3-16:1) + 1-acylglycerophosphoethanolamine (16:1)  (cytoplasm)
   Genes: LRO1 [YNR008W]

12. PE (1-18:0, 2-16:1) diacylglycerol (1-16:1, 2-16:1) acyltransferase, ER membrane (r_2894)
   diglyceride (1-16:1, 2-16:1) + phosphatidylethanolamine (1-18:0, 2-16:1) <-> triglyceride (1-16:1, 2-16:1, 3-16:1) + 1-acylglycerophosphoethanolamine (18:0)  (cytoplasm)
   Genes: LRO1 [YNR008W]

13. PE (1-18:1, 2-16:1) diacylglycerol (1-16:1, 2-16:1) acyltransferase, ER membrane (r_2895)
   diglyceride (1-16:1, 2-16:1) + phosphatidylethanolamine (1-18:1, 2-16:1) <-> triglyceride (1-16:1, 2-16:1, 3-16:1) + 1-acylglycerophosphoethanolamine (18:1)  (cytoplasm)
   Genes: LRO1 [YNR008W]

14. PC (1-16:0, 2-16:1) diacylglycerol (1-16:1, 2-16:1) acyltransferase, ER membrane (r_2956)
   diglyceride (1-16:1, 2-16:1) + phosphatidylcholine (1-16:0, 2-16:1) <-> triglyceride (1-16:1, 2-16:1, 3-16:1) + 1-acylglycerophosphocholine (16:0)  (cytoplasm)
   Genes: LRO1 [YNR008W]

15. PC (1-16:1, 2-16:1) diacylglycerol (1-16:1, 2-16:1) acyltransferase, ER membrane (r_2957)
   diglyceride (1-16:1, 2-16:1) + phosphatidylcholine (1-16:1, 2-16:1) <-> triglyceride (1-16:1, 2-16:1, 3-16:1) + 1-acylglycerophosphocholine (16:1)  (cytoplasm)
   Genes: LRO1 [YNR008W]

16. PC (1-18:0, 2-16:1) diacylglycerol (1-16:1, 2-16:1) acyltransferase, ER membrane (r_2958)
   diglyceride (1-16:1, 2-16:1) + phosphatidylcholine (1-18:0, 2-16:1) <-> triglyceride (1-16:1, 2-16:1, 3-16:1) + 1-acylglycerophosphocholine (18:0)  (cytoplasm)
   Genes: LRO1 [YNR008W]

17. PC (1-18:1, 2-16:1) diacylglycerol (1-16:1, 2-16:1) acyltransferase, ER membrane (r_2959)
   diglyceride (1-16:1, 2-16:1) + phosphatidylcholine (1-18:1, 2-16:1) <-> triglyceride (1-16:1, 2-16:1, 3-16:1) + 1-acylglycerophosphocholine (18:1)  (cytoplasm)
   Genes: LRO1 [YNR008W]

18. PC (1-18:1, 2-16:1) diacylglycerol (1-16:0, 2-16:1) acyltransferase, ER membrane (r_2951)
   diglyceride (1-16:0, 2-16:1) + phosphatidylcholine (1-18:1, 2-16:1) <-> triglyceride (1-16:0, 2-16:1, 3-16:1) + 1-acylglycerophosphocholine (18:1)  (cytoplasm)
   Genes: LRO1 [YNR008W]

19. PE (1-16:0, 2-16:1) diacylglycerol (1-16:0, 2-16:1) acyltransferase, ER membrane (r_2884)
   diglyceride (1-16:0, 2-16:1) + phosphatidylethanolamine (1-16:0, 2-16:1) <-> triglyceride (1-16:0, 2-16:1, 3-16:1) + 1-acylglycerophosphoethanolamine (16:0)  (cytoplasm)
   Genes: LRO1 [YNR008W]

20. PE (1-16:1, 2-16:1) diacylglycerol (1-16:0, 2-16:1) acyltransferase, ER membrane (r_2885)
   diglyceride (1-16:0, 2-16:1) + phosphatidylethanolamine (1-16:1, 2-16:1) <-> triglyceride (1-16:0, 2-16:1, 3-16:1) + 1-acylglycerophosphoethanolamine (16:1)  (cytoplasm)
   Genes: LRO1 [YNR008W]

21. PE (1-18:0, 2-16:1) diacylglycerol (1-16:0, 2-16:1) acyltransferase, ER membrane (r_2886)
   diglyceride (1-16:0, 2-16:1) + phosphatidylethanolamine (1-18:0, 2-16:1) <-> triglyceride (1-16:0, 2-16:1, 3-16:1) + 1-acylglycerophosphoethanolamine (18:0)  (cytoplasm)
   Genes: LRO1 [YNR008W]

22. PE (1-18:1, 2-16:1) diacylglycerol (1-16:0, 2-16:1) acyltransferase, ER membrane (r_2887)
   diglyceride (1-16:0, 2-16:1) + phosphatidylethanolamine (1-18:1, 2-16:1) <-> triglyceride (1-16:0, 2-16:1, 3-16:1) + 1-acylglycerophosphoethanolamine (18:1)  (cytoplasm)
   Genes: LRO1 [YNR008W]

23. PC (1-16:0, 2-16:1) diacylglycerol (1-16:0, 2-16:1) acyltransferase, ER membrane (r_2948)
   diglyceride (1-16:0, 2-16:1) + phosphatidylcholine (1-16:0, 2-16:1) <-> triglyceride (1-16:0, 2-16:1, 3-16:1) + 1-acylglycerophosphocholine (16:0)  (cytoplasm)
   Genes: LRO1 [YNR008W]

24. PC (1-16:1, 2-16:1) diacylglycerol (1-16:0, 2-16:1) acyltransferase, ER membrane (r_2949)
   diglyceride (1-16:0, 2-16:1) + phosphatidylcholine (1-16:1, 2-16:1) <-> triglyceride (1-16:0, 2-16:1, 3-16:1) + 1-acylglycerophosphocholine (16:1)  (cytoplasm)
   Genes: LRO1 [YNR008W]

25. PC (1-18:0, 2-16:1) diacylglycerol (1-16:0, 2-16:1) acyltransferase, ER membrane (r_2950)
   diglyceride (1-16:0, 2-16:1) + phosphatidylcholine (1-18:0, 2-16:1) <-> triglyceride (1-16:0, 2-16:1, 3-16:1) + 1-acylglycerophosphocholine (18:0)  (cytoplasm)
   Genes: LRO1 [YNR008W]

26. PC (1-18:0, 2-18:1) diacylglycerol (1-16:0, 2-16:1) acyltransferase, ER membrane (r_2954)
   diglyceride (1-16:0, 2-16:1) + phosphatidylcholine (1-18:0, 2-18:1) <-> triglyceride (1-16:0, 2-16:1, 3-18:1) + 1-acylglycerophosphocholine (18:0)  (cytoplasm)
   Genes: LRO1 [YNR008W]

27. PE (1-16:0, 2-18:1) diacylglycerol (1-16:0, 2-16:1) acyltransferase, ER membrane (r_2888)
   diglyceride (1-16:0, 2-16:1) + phosphatidylethanolamine (1-16:0, 2-18:1) <-> triglyceride (1-16:0, 2-16:1, 3-18:1) + 1-acylglycerophosphoethanolamine (16:0)  (cytoplasm)
   Genes: LRO1 [YNR008W]

28. PE (1-16:1, 2-18:1) diacylglycerol (1-16:0, 2-16:1) acyltransferase, ER membrane (r_2889)
   diglyceride (1-16:0, 2-16:1) + phosphatidylethanolamine (1-16:1, 2-18:1) <-> triglyceride (1-16:0, 2-16:1, 3-18:1) + 1-acylglycerophosphoethanolamine (16:1)  (cytoplasm)
   Genes: LRO1 [YNR008W]

29. PE (1-18:0, 2-18:1) diacylglycerol (1-16:0, 2-16:1) acyltransferase, ER membrane (r_2890)
   diglyceride (1-16:0, 2-16:1) + phosphatidylethanolamine (1-18:0, 2-18:1) <-> triglyceride (1-16:0, 2-16:1, 3-18:1) + 1-acylglycerophosphoethanolamine (18:0)  (cytoplasm)
   Genes: LRO1 [YNR008W]

30. PE (1-18:1, 2-18:1) diacylglycerol (1-16:0, 2-16:1) acyltransferase, ER membrane (r_2891)
   diglyceride (1-16:0, 2-16:1) + phosphatidylethanolamine (1-18:1, 2-18:1) <-> triglyceride (1-16:0, 2-16:1, 3-18:1) + 1-acylglycerophosphoethanolamine (18:1)  (cytoplasm)
   Genes: LRO1 [YNR008W]

31. PC (1-16:0, 2-18:1) diacylglycerol (1-16:0, 2-16:1) acyltransferase, ER membrane (r_2952)
   diglyceride (1-16:0, 2-16:1) + phosphatidylcholine (1-16:0, 2-18:1) <-> triglyceride (1-16:0, 2-16:1, 3-18:1) + 1-acylglycerophosphocholine (16:0)  (cytoplasm)
   Genes: LRO1 [YNR008W]

32. PC (1-16:1, 2-18:1) diacylglycerol (1-16:0, 2-16:1) acyltransferase, ER membrane (r_2953)
   diglyceride (1-16:0, 2-16:1) + phosphatidylcholine (1-16:1, 2-18:1) <-> triglyceride (1-16:0, 2-16:1, 3-18:1) + 1-acylglycerophosphocholine (16:1)  (cytoplasm)
   Genes: LRO1 [YNR008W]

33. PC (1-18:1, 2-18:1) diacylglycerol (1-16:0, 2-16:1) acyltransferase, ER membrane (r_2955)
   diglyceride (1-16:0, 2-16:1) + phosphatidylcholine (1-18:1, 2-18:1) <-> triglyceride (1-16:0, 2-16:1, 3-18:1) + 1-acylglycerophosphocholine (18:1)  (cytoplasm)
   Genes: LRO1 [YNR008W]

34. PC (1-18:1, 2-18:1) diacylglycerol (1-16:1, 2-16:1) acyltransferase, ER membrane (r_2963)
   diglyceride (1-16:1, 2-16:1) + phosphatidylcholine (1-18:1, 2-18:1) <-> triglyceride (1-16:1, 2-16:1, 3-18:1) + 1-acylglycerophosphocholine (18:1)  (cytoplasm)
   Genes: LRO1 [YNR008W]

35. PE (1-16:0, 2-18:1) diacylglycerol (1-16:1, 2-16:1) acyltransferase, ER membrane (r_2896)
   diglyceride (1-16:1, 2-16:1) + phosphatidylethanolamine (1-16:0, 2-18:1) <-> triglyceride (1-16:1, 2-16:1, 3-18:1) + 1-acylglycerophosphoethanolamine (16:0)  (cytoplasm)
   Genes: LRO1 [YNR008W]

36. PE (1-16:1, 2-18:1) diacylglycerol (1-16:1, 2-16:1) acyltransferase, ER membrane (r_2897)
   diglyceride (1-16:1, 2-16:1) + phosphatidylethanolamine (1-16:1, 2-18:1) <-> triglyceride (1-16:1, 2-16:1, 3-18:1) + 1-acylglycerophosphoethanolamine (16:1)  (cytoplasm)
   Genes: LRO1 [YNR008W]

37. PE (1-18:0, 2-18:1) diacylglycerol (1-16:1, 2-16:1) acyltransferase, ER membrane (r_2898)
   diglyceride (1-16:1, 2-16:1) + phosphatidylethanolamine (1-18:0, 2-18:1) <-> triglyceride (1-16:1, 2-16:1, 3-18:1) + 1-acylglycerophosphoethanolamine (18:0)  (cytoplasm)
   Genes: LRO1 [YNR008W]

38. PE (1-18:1, 2-18:1) diacylglycerol (1-16:1, 2-16:1) acyltransferase, ER membrane (r_2899)
   diglyceride (1-16:1, 2-16:1) + phosphatidylethanolamine (1-18:1, 2-18:1) <-> triglyceride (1-16:1, 2-16:1, 3-18:1) + 1-acylglycerophosphoethanolamine (18:1)  (cytoplasm)
   Genes: LRO1 [YNR008W]

39. PC (1-16:0, 2-18:1) diacylglycerol (1-16:1, 2-16:1) acyltransferase, ER membrane (r_2960)
   diglyceride (1-16:1, 2-16:1) + phosphatidylcholine (1-16:0, 2-18:1) <-> triglyceride (1-16:1, 2-16:1, 3-18:1) + 1-acylglycerophosphocholine (16:0)  (cytoplasm)
   Genes: LRO1 [YNR008W]

40. PC (1-16:1, 2-18:1) diacylglycerol (1-16:1, 2-16:1) acyltransferase, ER membrane (r_2961)
   diglyceride (1-16:1, 2-16:1) + phosphatidylcholine (1-16:1, 2-18:1) <-> triglyceride (1-16:1, 2-16:1, 3-18:1) + 1-acylglycerophosphocholine (16:1)  (cytoplasm)
   Genes: LRO1 [YNR008W]

41. PC (1-18:0, 2-18:1) diacylglycerol (1-16:1, 2-16:1) acyltransferase, ER membrane (r_2962)
   diglyceride (1-16:1, 2-16:1) + phosphatidylcholine (1-18:0, 2-18:1) <-> triglyceride (1-16:1, 2-16:1, 3-18:1) + 1-acylglycerophosphocholine (18:0)  (cytoplasm)
   Genes: LRO1 [YNR008W]

42. PC (1-18:0, 2-16:1) diacylglycerol (1-18:0, 2-16:1) acyltransferase, ER membrane (r_2966)
   diglyceride (1-18:0, 2-16:1) + phosphatidylcholine (1-18:0, 2-16:1) <-> triglyceride (1-18:0, 2-16:1, 3-16:1) + 1-acylglycerophosphocholine (18:0)  (cytoplasm)
   Genes: LRO1 [YNR008W]

43. PE (1-16:0, 2-16:1) diacylglycerol (1-18:0, 2-16:1) acyltransferase, ER membrane (r_2900)
   diglyceride (1-18:0, 2-16:1) + phosphatidylethanolamine (1-16:0, 2-16:1) <-> triglyceride (1-18:0, 2-16:1, 3-16:1) + 1-acylglycerophosphoethanolamine (16:0)  (cytoplasm)
   Genes: LRO1 [YNR008W]

44. PE (1-16:1, 2-16:1) diacylglycerol (1-18:0, 2-16:1) acyltransferase, ER membrane (r_2901)
   diglyceride (1-18:0, 2-16:1) + phosphatidylethanolamine (1-16:1, 2-16:1) <-> triglyceride (1-18:0, 2-16:1, 3-16:1) + 1-acylglycerophosphoethanolamine (16:1)  (cytoplasm)
   Genes: LRO1 [YNR008W]

45. PE (1-18:0, 2-16:1) diacylglycerol (1-18:0, 2-16:1) acyltransferase, ER membrane (r_2902)
   diglyceride (1-18:0, 2-16:1) + phosphatidylethanolamine (1-18:0, 2-16:1) <-> triglyceride (1-18:0, 2-16:1, 3-16:1) + 1-acylglycerophosphoethanolamine (18:0)  (cytoplasm)
   Genes: LRO1 [YNR008W]

46. PE (1-18:1, 2-16:1) diacylglycerol (1-18:0, 2-16:1) acyltransferase, ER membrane (r_2903)
   diglyceride (1-18:0, 2-16:1) + phosphatidylethanolamine (1-18:1, 2-16:1) <-> triglyceride (1-18:0, 2-16:1, 3-16:1) + 1-acylglycerophosphoethanolamine (18:1)  (cytoplasm)
   Genes: LRO1 [YNR008W]

47. PC (1-16:0, 2-16:1) diacylglycerol (1-18:0, 2-16:1) acyltransferase, ER membrane (r_2964)
   diglyceride (1-18:0, 2-16:1) + phosphatidylcholine (1-16:0, 2-16:1) <-> triglyceride (1-18:0, 2-16:1, 3-16:1) + 1-acylglycerophosphocholine (16:0)  (cytoplasm)
   Genes: LRO1 [YNR008W]

48. PC (1-16:1, 2-16:1) diacylglycerol (1-18:0, 2-16:1) acyltransferase, ER membrane (r_2965)
   diglyceride (1-18:0, 2-16:1) + phosphatidylcholine (1-16:1, 2-16:1) <-> triglyceride (1-18:0, 2-16:1, 3-16:1) + 1-acylglycerophosphocholine (16:1)  (cytoplasm)
   Genes: LRO1 [YNR008W]

49. PC (1-18:1, 2-16:1) diacylglycerol (1-18:0, 2-16:1) acyltransferase, ER membrane (r_2967)
   diglyceride (1-18:0, 2-16:1) + phosphatidylcholine (1-18:1, 2-16:1) <-> triglyceride (1-18:0, 2-16:1, 3-16:1) + 1-acylglycerophosphocholine (18:1)  (cytoplasm)
   Genes: LRO1 [YNR008W]

50. PC (1-18:1, 2-18:1) diacylglycerol (1-18:0, 2-16:1) acyltransferase, ER membrane (r_2971)
   diglyceride (1-18:0, 2-16:1) + phosphatidylcholine (1-18:1, 2-18:1) <-> triglyceride (1-18:0, 2-16:1, 3-18:1) + 1-acylglycerophosphocholine (18:1)  (cytoplasm)
   Genes: LRO1 [YNR008W]

51. PE (1-16:0, 2-18:1) diacylglycerol (1-18:0, 2-16:1) acyltransferase, ER membrane (r_2904)
   diglyceride (1-18:0, 2-16:1) + phosphatidylethanolamine (1-16:0, 2-18:1) <-> triglyceride (1-18:0, 2-16:1, 3-18:1) + 1-acylglycerophosphoethanolamine (16:0)  (cytoplasm)
   Genes: LRO1 [YNR008W]

52. PE (1-16:1, 2-18:1) diacylglycerol (1-18:0, 2-16:1) acyltransferase, ER membrane (r_2905)
   diglyceride (1-18:0, 2-16:1) + phosphatidylethanolamine (1-16:1, 2-18:1) <-> triglyceride (1-18:0, 2-16:1, 3-18:1) + 1-acylglycerophosphoethanolamine (16:1)  (cytoplasm)
   Genes: LRO1 [YNR008W]

53. PE (1-18:0, 2-18:1) diacylglycerol (1-18:0, 2-16:1) acyltransferase, ER membrane (r_2906)
   diglyceride (1-18:0, 2-16:1) + phosphatidylethanolamine (1-18:0, 2-18:1) <-> triglyceride (1-18:0, 2-16:1, 3-18:1) + 1-acylglycerophosphoethanolamine (18:0)  (cytoplasm)
   Genes: LRO1 [YNR008W]

54. PE (1-18:1, 2-18:1) diacylglycerol (1-18:0, 2-16:1) acyltransferase, ER membrane (r_2907)
   diglyceride (1-18:0, 2-16:1) + phosphatidylethanolamine (1-18:1, 2-18:1) <-> triglyceride (1-18:0, 2-16:1, 3-18:1) + 1-acylglycerophosphoethanolamine (18:1)  (cytoplasm)
   Genes: LRO1 [YNR008W]

55. PC (1-16:0, 2-18:1) diacylglycerol (1-18:0, 2-16:1) acyltransferase, ER membrane (r_2968)
   diglyceride (1-18:0, 2-16:1) + phosphatidylcholine (1-16:0, 2-18:1) <-> triglyceride (1-18:0, 2-16:1, 3-18:1) + 1-acylglycerophosphocholine (16:0)  (cytoplasm)
   Genes: LRO1 [YNR008W]

56. PC (1-16:1, 2-18:1) diacylglycerol (1-18:0, 2-16:1) acyltransferase, ER membrane (r_2969)
   diglyceride (1-18:0, 2-16:1) + phosphatidylcholine (1-16:1, 2-18:1) <-> triglyceride (1-18:0, 2-16:1, 3-18:1) + 1-acylglycerophosphocholine (16:1)  (cytoplasm)
   Genes: LRO1 [YNR008W]

57. PC (1-18:0, 2-18:1) diacylglycerol (1-18:0, 2-16:1) acyltransferase, ER membrane (r_2970)
   diglyceride (1-18:0, 2-16:1) + phosphatidylcholine (1-18:0, 2-18:1) <-> triglyceride (1-18:0, 2-16:1, 3-18:1) + 1-acylglycerophosphocholine (18:0)  (cytoplasm)
   Genes: LRO1 [YNR008W]

58. PC (1-18:0, 2-16:1) diacylglycerol (1-18:1, 2-16:1) acyltransferase, ER membrane (r_2974)
   diglyceride (1-18:1, 2-16:1) + phosphatidylcholine (1-18:0, 2-16:1) <-> triglyceride (1-18:1, 2-16:1, 3-16:1) + 1-acylglycerophosphocholine (18:0)  (cytoplasm)
   Genes: LRO1 [YNR008W]

59. PE (1-16:0, 2-16:1) diacylglycerol (1-18:1, 2-16:1) acyltransferase, ER membrane (r_2908)
   diglyceride (1-18:1, 2-16:1) + phosphatidylethanolamine (1-16:0, 2-16:1) <-> triglyceride (1-18:1, 2-16:1, 3-16:1) + 1-acylglycerophosphoethanolamine (16:0)  (cytoplasm)
   Genes: LRO1 [YNR008W]

60. PE (1-16:1, 2-16:1) diacylglycerol (1-18:1, 2-16:1) acyltransferase, ER membrane (r_2909)
   diglyceride (1-18:1, 2-16:1) + phosphatidylethanolamine (1-16:1, 2-16:1) <-> triglyceride (1-18:1, 2-16:1, 3-16:1) + 1-acylglycerophosphoethanolamine (16:1)  (cytoplasm)
   Genes: LRO1 [YNR008W]

61. PE (1-18:0, 2-16:1) diacylglycerol (1-18:1, 2-16:1) acyltransferase, ER membrane (r_2910)
   diglyceride (1-18:1, 2-16:1) + phosphatidylethanolamine (1-18:0, 2-16:1) <-> triglyceride (1-18:1, 2-16:1, 3-16:1) + 1-acylglycerophosphoethanolamine (18:0)  (cytoplasm)
   Genes: LRO1 [YNR008W]

62. PE (1-18:1, 2-16:1) diacylglycerol (1-18:1, 2-16:1) acyltransferase, ER membrane (r_2911)
   diglyceride (1-18:1, 2-16:1) + phosphatidylethanolamine (1-18:1, 2-16:1) <-> triglyceride (1-18:1, 2-16:1, 3-16:1) + 1-acylglycerophosphoethanolamine (18:1)  (cytoplasm)
   Genes: LRO1 [YNR008W]

63. PC (1-16:0, 2-16:1) diacylglycerol (1-18:1, 2-16:1) acyltransferase, ER membrane (r_2972)
   diglyceride (1-18:1, 2-16:1) + phosphatidylcholine (1-16:0, 2-16:1) <-> triglyceride (1-18:1, 2-16:1, 3-16:1) + 1-acylglycerophosphocholine (16:0)  (cytoplasm)
   Genes: LRO1 [YNR008W]

64. PC (1-16:1, 2-16:1) diacylglycerol (1-18:1, 2-16:1) acyltransferase, ER membrane (r_2973)
   diglyceride (1-18:1, 2-16:1) + phosphatidylcholine (1-16:1, 2-16:1) <-> triglyceride (1-18:1, 2-16:1, 3-16:1) + 1-acylglycerophosphocholine (16:1)  (cytoplasm)
   Genes: LRO1 [YNR008W]

65. PC (1-18:1, 2-16:1) diacylglycerol (1-18:1, 2-16:1) acyltransferase, ER membrane (r_2975)
   diglyceride (1-18:1, 2-16:1) + phosphatidylcholine (1-18:1, 2-16:1) <-> triglyceride (1-18:1, 2-16:1, 3-16:1) + 1-acylglycerophosphocholine (18:1)  (cytoplasm)
   Genes: LRO1 [YNR008W]

66. PC (1-18:1, 2-18:1) diacylglycerol (1-18:1, 2-16:1) acyltransferase, ER membrane (r_2979)
   diglyceride (1-18:1, 2-16:1) + phosphatidylcholine (1-18:1, 2-18:1) <-> triglyceride (1-18:1, 2-16:1, 3-18:1) + 1-acylglycerophosphocholine (18:1)  (cytoplasm)
   Genes: LRO1 [YNR008W]

67. PE (1-16:0, 2-18:1) diacylglycerol (1-18:1, 2-16:1) acyltransferase, ER membrane (r_2912)
   diglyceride (1-18:1, 2-16:1) + phosphatidylethanolamine (1-16:0, 2-18:1) <-> triglyceride (1-18:1, 2-16:1, 3-18:1) + 1-acylglycerophosphoethanolamine (16:0)  (cytoplasm)
   Genes: LRO1 [YNR008W]

68. PE (1-16:1, 2-18:1) diacylglycerol (1-18:1, 2-16:1) acyltransferase, ER membrane (r_2913)
   diglyceride (1-18:1, 2-16:1) + phosphatidylethanolamine (1-16:1, 2-18:1) <-> triglyceride (1-18:1, 2-16:1, 3-18:1) + 1-acylglycerophosphoethanolamine (16:1)  (cytoplasm)
   Genes: LRO1 [YNR008W]

69. PE (1-18:0, 2-18:1) diacylglycerol (1-18:1, 2-16:1) acyltransferase, ER membrane (r_2914)
   diglyceride (1-18:1, 2-16:1) + phosphatidylethanolamine (1-18:0, 2-18:1) <-> triglyceride (1-18:1, 2-16:1, 3-18:1) + 1-acylglycerophosphoethanolamine (18:0)  (cytoplasm)
   Genes: LRO1 [YNR008W]

70. PE (1-18:1, 2-18:1) diacylglycerol (1-18:1, 2-16:1) acyltransferase, ER membrane (r_2915)
   diglyceride (1-18:1, 2-16:1) + phosphatidylethanolamine (1-18:1, 2-18:1) <-> triglyceride (1-18:1, 2-16:1, 3-18:1) + 1-acylglycerophosphoethanolamine (18:1)  (cytoplasm)
   Genes: LRO1 [YNR008W]

71. PC (1-16:0, 2-18:1) diacylglycerol (1-18:1, 2-16:1) acyltransferase, ER membrane (r_2976)
   diglyceride (1-18:1, 2-16:1) + phosphatidylcholine (1-16:0, 2-18:1) <-> triglyceride (1-18:1, 2-16:1, 3-18:1) + 1-acylglycerophosphocholine (16:0)  (cytoplasm)
   Genes: LRO1 [YNR008W]

72. PC (1-16:1, 2-18:1) diacylglycerol (1-18:1, 2-16:1) acyltransferase, ER membrane (r_2977)
   diglyceride (1-18:1, 2-16:1) + phosphatidylcholine (1-16:1, 2-18:1) <-> triglyceride (1-18:1, 2-16:1, 3-18:1) + 1-acylglycerophosphocholine (16:1)  (cytoplasm)
   Genes: LRO1 [YNR008W]

73. PC (1-18:0, 2-18:1) diacylglycerol (1-18:1, 2-16:1) acyltransferase, ER membrane (r_2978)
   diglyceride (1-18:1, 2-16:1) + phosphatidylcholine (1-18:0, 2-18:1) <-> triglyceride (1-18:1, 2-16:1, 3-18:1) + 1-acylglycerophosphocholine (18:0)  (cytoplasm)
   Genes: LRO1 [YNR008W]

74. PC (1-18:0, 2-16:1) diacylglycerol (1-16:0, 2-18:1) acyltransferase, ER membrane (r_2982)
   diglyceride (1-16:0, 2-18:1) + phosphatidylcholine (1-18:0, 2-16:1) <-> triglyceride (1-16:0, 2-18:1, 3-16:1) + 1-acylglycerophosphocholine (18:0)  (cytoplasm)
   Genes: LRO1 [YNR008W]

75. PE (1-16:0, 2-16:1) diacylglycerol (1-16:0, 2-18:1) acyltransferase, ER membrane (r_2916)
   diglyceride (1-16:0, 2-18:1) + phosphatidylethanolamine (1-16:0, 2-16:1) <-> triglyceride (1-16:0, 2-18:1, 3-16:1) + 1-acylglycerophosphoethanolamine (16:0)  (cytoplasm)
   Genes: LRO1 [YNR008W]

76. PE (1-16:1, 2-16:1) diacylglycerol (1-16:0, 2-18:1) acyltransferase, ER membrane (r_2917)
   diglyceride (1-16:0, 2-18:1) + phosphatidylethanolamine (1-16:1, 2-16:1) <-> triglyceride (1-16:0, 2-18:1, 3-16:1) + 1-acylglycerophosphoethanolamine (16:1)  (cytoplasm)
   Genes: LRO1 [YNR008W]

77. PE (1-18:0, 2-16:1) diacylglycerol (1-16:0, 2-18:1) acyltransferase, ER membrane (r_2918)
   diglyceride (1-16:0, 2-18:1) + phosphatidylethanolamine (1-18:0, 2-16:1) <-> triglyceride (1-16:0, 2-18:1, 3-16:1) + 1-acylglycerophosphoethanolamine (18:0)  (cytoplasm)
   Genes: LRO1 [YNR008W]

78. PE (1-18:1, 2-16:1) diacylglycerol (1-16:0, 2-18:1) acyltransferase, ER membrane (r_2919)
   diglyceride (1-16:0, 2-18:1) + phosphatidylethanolamine (1-18:1, 2-16:1) <-> triglyceride (1-16:0, 2-18:1, 3-16:1) + 1-acylglycerophosphoethanolamine (18:1)  (cytoplasm)
   Genes: LRO1 [YNR008W]

79. PC (1-16:0, 2-16:1) diacylglycerol (1-16:0, 2-18:1) acyltransferase, ER membrane (r_2980)
   diglyceride (1-16:0, 2-18:1) + phosphatidylcholine (1-16:0, 2-16:1) <-> triglyceride (1-16:0, 2-18:1, 3-16:1) + 1-acylglycerophosphocholine (16:0)  (cytoplasm)
   Genes: LRO1 [YNR008W]

80. PC (1-16:1, 2-16:1) diacylglycerol (1-16:0, 2-18:1) acyltransferase, ER membrane (r_2981)
   diglyceride (1-16:0, 2-18:1) + phosphatidylcholine (1-16:1, 2-16:1) <-> triglyceride (1-16:0, 2-18:1, 3-16:1) + 1-acylglycerophosphocholine (16:1)  (cytoplasm)
   Genes: LRO1 [YNR008W]

81. PC (1-18:1, 2-16:1) diacylglycerol (1-16:0, 2-18:1) acyltransferase, ER membrane (r_2983)
   diglyceride (1-16:0, 2-18:1) + phosphatidylcholine (1-18:1, 2-16:1) <-> triglyceride (1-16:0, 2-18:1, 3-16:1) + 1-acylglycerophosphocholine (18:1)  (cytoplasm)
   Genes: LRO1 [YNR008W]

82. PC (1-18:1, 2-18:1) diacylglycerol (1-16:0, 2-18:1) acyltransferase, ER membrane (r_2987)
   diglyceride (1-16:0, 2-18:1) + phosphatidylcholine (1-18:1, 2-18:1) <-> triglyceride (1-16:0, 2-18:1, 3-18:1) + 1-acylglycerophosphocholine (18:1)  (cytoplasm)
   Genes: LRO1 [YNR008W]

83. PE (1-16:0, 2-18:1) diacylglycerol (1-16:0, 2-18:1) acyltransferase, ER membrane (r_2920)
   diglyceride (1-16:0, 2-18:1) + phosphatidylethanolamine (1-16:0, 2-18:1) <-> triglyceride (1-16:0, 2-18:1, 3-18:1) + 1-acylglycerophosphoethanolamine (16:0)  (cytoplasm)
   Genes: LRO1 [YNR008W]

84. PE (1-16:1, 2-18:1) diacylglycerol (1-16:0, 2-18:1) acyltransferase, ER membrane (r_2921)
   diglyceride (1-16:0, 2-18:1) + phosphatidylethanolamine (1-16:1, 2-18:1) <-> triglyceride (1-16:0, 2-18:1, 3-18:1) + 1-acylglycerophosphoethanolamine (16:1)  (cytoplasm)
   Genes: LRO1 [YNR008W]

85. PE (1-18:0, 2-18:1) diacylglycerol (1-16:0, 2-18:1) acyltransferase, ER membrane (r_2922)
   diglyceride (1-16:0, 2-18:1) + phosphatidylethanolamine (1-18:0, 2-18:1) <-> triglyceride (1-16:0, 2-18:1, 3-18:1) + 1-acylglycerophosphoethanolamine (18:0)  (cytoplasm)
   Genes: LRO1 [YNR008W]

86. PE (1-18:1, 2-18:1) diacylglycerol (1-16:0, 2-18:1) acyltransferase, ER membrane (r_2923)
   diglyceride (1-16:0, 2-18:1) + phosphatidylethanolamine (1-18:1, 2-18:1) <-> triglyceride (1-16:0, 2-18:1, 3-18:1) + 1-acylglycerophosphoethanolamine (18:1)  (cytoplasm)
   Genes: LRO1 [YNR008W]

87. PC (1-16:0, 2-18:1) diacylglycerol (1-16:0, 2-18:1) acyltransferase, ER membrane (r_2984)
   diglyceride (1-16:0, 2-18:1) + phosphatidylcholine (1-16:0, 2-18:1) <-> triglyceride (1-16:0, 2-18:1, 3-18:1) + 1-acylglycerophosphocholine (16:0)  (cytoplasm)
   Genes: LRO1 [YNR008W]

88. PC (1-16:1, 2-18:1) diacylglycerol (1-16:0, 2-18:1) acyltransferase, ER membrane (r_2985)
   diglyceride (1-16:0, 2-18:1) + phosphatidylcholine (1-16:1, 2-18:1) <-> triglyceride (1-16:0, 2-18:1, 3-18:1) + 1-acylglycerophosphocholine (16:1)  (cytoplasm)
   Genes: LRO1 [YNR008W]

89. PC (1-18:0, 2-18:1) diacylglycerol (1-16:0, 2-18:1) acyltransferase, ER membrane (r_2986)
   diglyceride (1-16:0, 2-18:1) + phosphatidylcholine (1-18:0, 2-18:1) <-> triglyceride (1-16:0, 2-18:1, 3-18:1) + 1-acylglycerophosphocholine (18:0)  (cytoplasm)
   Genes: LRO1 [YNR008W]

90. PC (1-18:0, 2-16:1) diacylglycerol (1-16:1, 2-18:1) acyltransferase, ER membrane (r_2990)
   diglyceride (1-16:1, 2-18:1) + phosphatidylcholine (1-18:0, 2-16:1) <-> triglyceride (1-16:1, 2-18:1, 3-16:1) + 1-acylglycerophosphocholine (18:0)  (cytoplasm)
   Genes: LRO1 [YNR008W]

91. PE (1-16:0, 2-16:1) diacylglycerol (1-16:1, 2-18:1) acyltransferase, ER membrane (r_2924)
   diglyceride (1-16:1, 2-18:1) + phosphatidylethanolamine (1-16:0, 2-16:1) <-> triglyceride (1-16:1, 2-18:1, 3-16:1) + 1-acylglycerophosphoethanolamine (16:0)  (cytoplasm)
   Genes: LRO1 [YNR008W]

92. PE (1-16:1, 2-16:1) diacylglycerol (1-16:1, 2-18:1) acyltransferase, ER membrane (r_2925)
   diglyceride (1-16:1, 2-18:1) + phosphatidylethanolamine (1-16:1, 2-16:1) <-> triglyceride (1-16:1, 2-18:1, 3-16:1) + 1-acylglycerophosphoethanolamine (16:1)  (cytoplasm)
   Genes: LRO1 [YNR008W]

93. PE (1-18:0, 2-16:1) diacylglycerol (1-16:1, 2-18:1) acyltransferase, ER membrane (r_2926)
   diglyceride (1-16:1, 2-18:1) + phosphatidylethanolamine (1-18:0, 2-16:1) <-> triglyceride (1-16:1, 2-18:1, 3-16:1) + 1-acylglycerophosphoethanolamine (18:0)  (cytoplasm)
   Genes: LRO1 [YNR008W]

94. PE (1-18:1, 2-16:1) diacylglycerol (1-16:1, 2-18:1) acyltransferase, ER membrane (r_2927)
   diglyceride (1-16:1, 2-18:1) + phosphatidylethanolamine (1-18:1, 2-16:1) <-> triglyceride (1-16:1, 2-18:1, 3-16:1) + 1-acylglycerophosphoethanolamine (18:1)  (cytoplasm)
   Genes: LRO1 [YNR008W]

95. PC (1-16:0, 2-16:1) diacylglycerol (1-16:1, 2-18:1) acyltransferase, ER membrane (r_2988)
   diglyceride (1-16:1, 2-18:1) + phosphatidylcholine (1-16:0, 2-16:1) <-> triglyceride (1-16:1, 2-18:1, 3-16:1) + 1-acylglycerophosphocholine (16:0)  (cytoplasm)
   Genes: LRO1 [YNR008W]

96. PC (1-16:1, 2-16:1) diacylglycerol (1-16:1, 2-18:1) acyltransferase, ER membrane (r_2989)
   diglyceride (1-16:1, 2-18:1) + phosphatidylcholine (1-16:1, 2-16:1) <-> triglyceride (1-16:1, 2-18:1, 3-16:1) + 1-acylglycerophosphocholine (16:1)  (cytoplasm)
   Genes: LRO1 [YNR008W]

97. PC (1-18:1, 2-16:1) diacylglycerol (1-16:1, 2-18:1) acyltransferase, ER membrane (r_2991)
   diglyceride (1-16:1, 2-18:1) + phosphatidylcholine (1-18:1, 2-16:1) <-> triglyceride (1-16:1, 2-18:1, 3-16:1) + 1-acylglycerophosphocholine (18:1)  (cytoplasm)
   Genes: LRO1 [YNR008W]

98. PC (1-18:1, 2-18:1) diacylglycerol (1-16:1, 2-18:1) acyltransferase, ER membrane (r_2995)
   diglyceride (1-16:1, 2-18:1) + phosphatidylcholine (1-18:1, 2-18:1) <-> triglyceride (1-16:1, 2-18:1, 3-18:1) + 1-acylglycerophosphocholine (18:1)  (cytoplasm)
   Genes: LRO1 [YNR008W]

99. PE (1-16:0, 2-18:1) diacylglycerol (1-16:1, 2-18:1) acyltransferase, ER membrane (r_2928)
   diglyceride (1-16:1, 2-18:1) + phosphatidylethanolamine (1-16:0, 2-18:1) <-> triglyceride (1-16:1, 2-18:1, 3-18:1) + 1-acylglycerophosphoethanolamine (16:0)  (cytoplasm)
   Genes: LRO1 [YNR008W]

100. PE (1-16:1, 2-18:1) diacylglycerol (1-16:1, 2-18:1) acyltransferase, ER membrane (r_2929)
   diglyceride (1-16:1, 2-18:1) + phosphatidylethanolamine (1-16:1, 2-18:1) <-> triglyceride (1-16:1, 2-18:1, 3-18:1) + 1-acylglycerophosphoethanolamine (16:1)  (cytoplasm)
   Genes: LRO1 [YNR008W]

101. PE (1-18:0, 2-18:1) diacylglycerol (1-16:1, 2-18:1) acyltransferase, ER membrane (r_2930)
   diglyceride (1-16:1, 2-18:1) + phosphatidylethanolamine (1-18:0, 2-18:1) <-> triglyceride (1-16:1, 2-18:1, 3-18:1) + 1-acylglycerophosphoethanolamine (18:0)  (cytoplasm)
   Genes: LRO1 [YNR008W]

102. PE (1-18:1, 2-18:1) diacylglycerol (1-16:1, 2-18:1) acyltransferase, ER membrane (r_2931)
   diglyceride (1-16:1, 2-18:1) + phosphatidylethanolamine (1-18:1, 2-18:1) <-> triglyceride (1-16:1, 2-18:1, 3-18:1) + 1-acylglycerophosphoethanolamine (18:1)  (cytoplasm)
   Genes: LRO1 [YNR008W]

103. PC (1-16:0, 2-18:1) diacylglycerol (1-16:1, 2-18:1) acyltransferase, ER membrane (r_2992)
   diglyceride (1-16:1, 2-18:1) + phosphatidylcholine (1-16:0, 2-18:1) <-> triglyceride (1-16:1, 2-18:1, 3-18:1) + 1-acylglycerophosphocholine (16:0)  (cytoplasm)
   Genes: LRO1 [YNR008W]